EMBL GEMs Ethanoligenens harbinense YUAN 3, a genome-scale metabolic model of Ethanoligenens harbinense YUAN 3: subsystems with one or two reactions
The model file names no subsystems; reactions are grouped by the subsystem or pathway that their identifiers have in BiGG, VMH, KEGG or MetaCyc, so a group may be only a fragment of its pathway.

1. R Propane 1 2 diol dehydratase
   (R)-Propane-1,2-diol -> H2O + Propanal  (cytosol)
2. Methylmalonate-semialdehyde dehydrogenase (propanol), EC 1.2.1.87
   CoA + NAD+ + Propanal <-> H+ + NADH + Propanoyl-CoA  (cytosol)
   Genes: WP_013484570.1
Subsystem: 1 2 Propanediol Catabolism

1. Acetyl CoA C acyltransferase  decanoyl CoA, EC 2.3.1.16
   Acetyl-CoA + Decanoyl CoA <-> 3-Oxododecanoyl-CoA + CoA  (cytosol)
2. Acyl CoA dehydrogenase  decanoyl CoA, EC 1.1.1, 1.3.99.3
   NAD+ + Decanoyl CoA <-> Trans-Dec-2-enoyl-CoA + H+ + NADH  (cytosol)
   Genes: WP_013484228.1
Subsystem: Lipids

1. Phosphoacetylglucosamine mutase, EC 5.4.2.3
   N-Acetyl-D-glucosamine 6-phosphate <-> N-Acetyl-D-glucosamine 1-phosphate  (cytosol)
Subsystem: Aminosugars metabolism

1. [acyl-carrier-protein] phosphodiesterase, EC 3.1.4.14
   Acyl carrier protein + H2O -> Apoprotein + H+ + Pantetheine 4'-phosphate  (cytosol)
   Genes: WP_013484391.1
Subsystem: Vitamins & Cofactor Biosynthesis

1. Acetyl-CoA synthase (propionate), EC 6.2.1.17
   ATP + CoA + Propionate (n-C3:0) -> AMP + Propanoyl-CoA + Diphosphate  (cytosol)
   Genes: WP_013485228.1
Subsystem: Propanoate metabolism

1. Acylphosphatase (2), EC 3.6.1.7
   Acetyl phosphate + H2O -> Acetate + H+ + Phosphate  (cytosol)
   Genes: WP_013484219.1
Subsystem: Pyruvate Met

1. Adenylate kinase (d form)
   DAMP + DATP <-> 2 DADP  (cytosol)
   Genes: WP_013484354.1
Subsystem: Nucleotides

1. 4 amino 5 hydroxymethyl 2 methylpyrimidine synthetase
   5-amino-1-(5-phospho-D-ribosyl)imidazole + 2 H+ -> 4-Amino-5-hydroxymethyl-2-methylpyrimidine + Glycolaldehyde + Phosphate  (cytosol)
   Genes: WP_013484204.1
Subsystem: Thiamine metabolism

1. Phosphoribosylaminoimidazole carboxylase, EC 4.1.1.21
   5-amino-1-(5-phospho-D-ribosyl)imidazole + CO2 <-> 5-amino-1-(5-phospho-D-ribosyl)imidazole-4-carboxylate + H+  (cytosol)
   Genes: WP_041686994.1
Subsystem: IMP Biosynthesis

1. Alcohol dehydrogenase  glycerol  NADP, EC 1.1.1.72
   D-Glyceraldehyde + H+ + NADPH -> Glycerol + NADP+  (cytosol)
   Genes: WP_013484816.1
2. D-Glyceraldehyde dehydrogenase, EC 1.2.1.3
   D-Glyceraldehyde + H2O + NAD+ -> (R)-Glycerate + 2 H+ + NADH  (cytosol)
   Genes: WP_013484619.1
Subsystem: Glycerolipid metabolism

1. Aldehyde dehydrogenase  formaldehyde  NAD, EC 1.2.1.46
   Formaldehyde + H2O + NAD+ -> Formate + 2 H+ + NADH  (cytosol)
   Genes: WP_013484619.1
Subsystem: Redox Metabolism

1. B alanine pyruvate aminotransferase, EC 2.6.1.18
   Beta-Alanine + Pyruvate <-> L-Alanine + Malonate semialdehyde  (cytosol)
Subsystem: beta-Alanine metabolism

1. Betaine-aldehyde dehydrogenase, EC 1.2.1.8
   Betaine aldehyde + H2O + NAD+ -> Glycine betaine + 2 H+ + NADH  (cytosol)
   Genes: WP_013484527.1
2. L-cysteine, EC 4.2.1.22
   Hydrogen sulfide + L-Serine -> L-Cysteine + H2O  (cytosol)
   Genes: WP_013485210.1
Subsystem: Glycine, serine and threonine metabolism

1. Betaine-aldehyde dehydrogenase, EC 1.2.1.8
   Betaine aldehyde + H2O + NADP+ -> Glycine betaine + 2 H+ + NADPH  (cytosol)
   Genes: WP_013484527.1
Subsystem: Alternate Carbon and Nitrogen source, Amines and Polyamines Metabolism

1. Fatty acid biosynthesis (n-C10:0)
   Acetoacetyl-ACP + 11 H+ + 3 Malonyl-[acyl-carrier protein] + 8 NADPH -> 3 Acyl carrier protein + 3 CO2 + Decanoyl-ACP (n-C10:0ACP) + 4 H2O + 8 NADP+  (cytosol)
Subsystem: Fatty acid synthesis

1. Cellobiose phosphorylase, EC 2.4.1.20
   Phosphate + Cellobiose <-> D-Glucose 1-phosphate + D-Glucose  (cytosol)
   Genes: WP_083803585.1
Subsystem: Cellulose Metabolism

1. Choline dehydrogenase, EC 1.1.1.1
   Choline + NAD+ -> Betaine aldehyde + H+ + NADH  (cytosol)
Subsystem: Other Amino Acid Metabolism

1. DCTP deaminase, EC 3.5.4.13
   CTP + H+ + H2O -> Ammonium + UTP  (cytosol)
   Genes: WP_013486610.1
2. Uridine kinase (ITP:Uridine), EC 2.7.1.48
   ITP + Uridine -> H+ + IDP + UMP  (cytosol)
   Genes: WP_083803579.1
Subsystem: Pyrimidine metabolism

1. GTP cyclohydrolase II
   GTP + 3 H2O -> Formate + 2 H+ + Diphosphate + 2 5 Diamino 6 hydroxy 4 5 phosphoribosylamino pyrimidine  (cytosol)
   Genes: WP_013484577.1
2. Diaminohydroxyphosphoribosylaminopyrimidine deaminase
   H+ + H2O + 2 5 Diamino 6 hydroxy 4 5 phosphoribosylamino pyrimidine -> 5-Amino-6-(5'-phosphoribosylamino)uracil + Ammonium  (cytosol)
   Genes: WP_013484579.1
Subsystem: Riboflavin metabolism

1. Decaprenyl synthase, EC 2.5.1.91
   Farnesyl diphosphate + 7 Isopentenyl diphosphate -> 7 Diphosphate + All trans Decaprenyl diphosphate  (cytosol)
   Genes: WP_013485511.1
2. Undecaprenyl-diphosphate synthase
   Isopentenyl diphosphate + All trans Decaprenyl diphosphate -> Diphosphate + Undecaprenyl diphosphate  (cytosol)
   Genes: WP_013485511.1
Subsystem: Polyprenyl Metabolism

1. D Fructose 1 phosphate D glyceraldehyde 3 phosphate lyase, EC 4.1.2.13
   D-Fructose 1-phosphate <-> Dihydroxyacetone phosphate + D-Glyceraldehyde  (cytosol)
   Genes: WP_013486543.1
2. Mannose 1 phosphate guanylyltransferase, EC 2.7.7.13
   GTP + H+ + D-Mannose 1-phosphate -> GDP-D-mannose + Diphosphate  (cytosol)
   Genes: WP_013486149.1
Subsystem: Fructose and mannose metabolism

1. Glutamine synthetase, EC 6.3.1.2
   ATP + L-Glutamate + Ammonium -> ADP + L-Glutamine + H+ + Phosphate  (cytosol)
   Genes: WP_013484367.1 or WP_013485011.1
2. Glutamate Decarboxylase, EC 4.1.1.15
   L-Glutamate + H+ -> 4-Aminobutanoate + CO2  (cytosol)
   Genes: WP_013484671.1
Subsystem: Glutamate metabolism

1. Glyoxylate oxidase
   Glyoxylate + H2O + NAD+ -> 2 H+ + NADH + Oxalate  (cytosol)
   Genes: WP_013484619.1
Subsystem: Glyoxylate and dicarboxylate metabolism

1. Glycerate kinase, EC 2.7.1.31
   ATP + (R)-Glycerate -> 3-Phospho-D-glycerate + ADP + H+  (cytosol)
Subsystem: Glyoxylate Metabolism

1. Glyoxalase I; Ni-dependent, EC 4.4.1.5
   (R)-S-Lactoylglutathione <-> Reduced glutathione + Methylglyoxal  (cytosol)
Subsystem: Calvin cycle/Pentose phosphate pathway

1. Glutathione peridoxase, EC 1.11.1.9
   2 Reduced glutathione + Hydrogen peroxide -> Oxidized glutathione + 2 H2O  (cytosol)
   Genes: WP_013486607.1
Subsystem: Glutathione metabolism

1. Hydroxylamine reductase, EC 1.7.99.1
   2 H+ + NADH + Hydroxylamine -> H2O + NAD+ + Ammonium  (cytosol)
   Genes: WP_013485623.1 or WP_013485804.1
Subsystem: Nitrite metabolism

1. 2-hydroxyhepta-2,4-diene-1,7-dioate isomerase
   2-Hydroxyhepta-2-4-dienedioate <-> 2-Oxohept-3-ene-1,7-dioate  (cytosol)
   Genes: WP_013485006.1
Subsystem: Tyrosine metabolism

1. 3-(3-hydroxyphenyl)propionate transport via proton symport, reversible
   3-(3-hydroxy-phenyl)propionate [extracellular space] + H+ [extracellular space] <-> 3-(3-hydroxy-phenyl)propionate [cytosol] + H+ [cytosol]
   Genes: WP_013484858.1
Subsystem: Putative Transporters

1. Isobutyryl-CoA mutase, EC 5.4.99.13
   Butanoyl-CoA <-> Isobutyryl-CoA  (cytosol)
2. Inositol 2-dehydrogenase, EC 1.1.1.18
   Myo-Inositol + NAD+ -> H+ + NADH + 2-Inosose  (cytosol)
   Genes: WP_013484610.1
Subsystem: Central Metabolism

1. Isocitrate dehydrogenase (NAD), EC 1.1.1.41
   Isocitrate + NAD+ <-> 2-Oxoglutarate + CO2 + NADH  (cytosol)
   Genes: WP_013485280.1
Subsystem: Citrate cycle (TCA cycle)

1. Alpha glucosidase, EC 3.2.1.20
   H2O + Maltose -> 2 D-Glucose  (cytosol)
   Genes: WP_013484687.1 or WP_013486426.1
Subsystem: Starch and sucrose metabolism

1. Mehler reaction, EC 1.6.3.2
   H+ + NADPH + 0.5 O2 -> H2O + NADP+  (cytosol)
   Genes: WP_049776647.1
Subsystem: Photosynthesis

1. Methylmalonate-semialdehyde dehydrogenase (malonic semialdehyde), EC 1.2.1.27
   CoA + Malonate semialdehyde + NAD+ -> Acetyl-CoA + CO2 + NADH  (cytosol)
   Genes: WP_013484570.1
Subsystem: Inositol Metabolism

1. Metanesulfonate reductase  NADPH2, EC 1.8.2.2
   3 H2O + 3 NADP+ + Methanethiol <-> 4 H+ + Methanesulfonate + 3 NADPH  (cytosol)
2. Sulfite reductase (NADPH2), EC 1.8.1.2
   5 H+ + 3 NADPH + Sulfite -> 3 H2O + Hydrogen sulfide + 3 NADP+  (cytosol)
Subsystem: Sulfur metabolism

1. Nicotinate-mononucleotide adenylyltransferase, EC 6.3.5.1
   ATP + Deamino-NAD+ + L-Glutamine + H2O -> AMP + L-Glutamate + H+ + NAD+ + Diphosphate  (cytosol)
   Genes: WP_013485822.1
2. Purine nucleoside phosphorylase, EC 2.4.2.1
   Phosphate + N Ribosylnicotinamide C11H15N2O5 <-> H+ + Nicotinamide + Alpha-D-Ribose 1-phosphate  (cytosol)
   Genes: WP_013484312.1
Subsystem: NAD Metabolism

1. NAPRTase, EC 2.4.2.11
   H+ + Nicotinate + 5-Phospho-alpha-D-ribose 1-diphosphate -> Nicotinate D-ribonucleotide + Diphosphate  (cytosol)
   Genes: WP_013484958.1
Subsystem: Nicotinate and nicotinamide metabolism

1. Nucleoside diphosphate kinase  ATPIDP, EC 2.7.4.6
   ATP + IDP -> ADP + ITP  (cytosol)
   Genes: WP_013485358.1
Subsystem: Purine metabolism

1. Ammomnium proton dissociation
   H+ + Ammonia <-> Ammonium  (cytosol)
   Genes: none (spontaneous)
Subsystem: Other

1. Nucleoside-triphosphatase (ATP), EC 3.6.4.9
   ATP + H2O -> ADP + H+ + Phosphate  (cytosol)
   Genes: WP_013485522.1 or WP_013485974.1 or WP_013486141.1
2. ATP maintenance requirement, EC 3.6.1.15, 3.6.1.3, 3.6.1.5
   ATP + H2O -> ADP + H+ + Phosphate  (cytosol)
   Genes: none (spontaneous)
Subsystem: Biomass and maintenance functions

1. Nitrite Reductase (hydroxylamine forming)
   5 H+ + Nitrite + 2 Ferredoxin (reduced form 4:2) -> H2O + 2 Ferredoxin (oxidized form 4:2) + Hydroxylamine  (cytosol)
Subsystem: Nitrate Reduction Pathway

1. Pyruvate carboxylase, EC 6.4.1.1
   ATP + Bicarbonate + Pyruvate -> ADP + H+ + Oxaloacetate + Phosphate  (cytosol)
   Genes: WP_083803624.1
Subsystem: TCA cycle

1. Polyphosphate kinase
   ATP + Diphosphate -> ADP + Inorganic triphosphate  (cytosol)
   Genes: WP_013485898.1 or WP_013486513.1
2. Polyphosphate kinase
   ATP + Phosphate -> ADP + Diphosphate  (cytosol)
   Genes: WP_013485898.1
Subsystem: Respiration

1. Phosphoribosylaminoimidazole synthetase, EC 6.3.3.1
   ATP + 2-(Formamido)-N1-(5-phospho-D-ribosyl)acetamidine -> ADP + 5-amino-1-(5-phospho-D-ribosyl)imidazole + H+ + Phosphate  (cytosol)
   Genes: WP_013484159.1
Subsystem: Nucleotides and nucleic acids

1. Raffinose hydrolyzing enzyme, EC 3.2.1.26
   H2O + Raffinose -> D-Fructose + Melibiose  (cytosol)
   Genes: WP_013484765.1
Subsystem: Raffinose Metabolism

1. Succinyl-coA reductase (NADPH), EC 1.2.1.76
   H+ + NADPH + Succinyl-CoA <-> CoA + NADP+ + Succinic semialdehyde  (cytosol)
   Genes: WP_013484619.1
Subsystem: Oxidoreduction of electron transfer metabolites

1. DTDP-4-dehydrorhamnose reductase, EC 1.1.1.133
   DTDP-L-rhamnose + NADP+ <-> DTDP-4-dehydro-6-deoxy-L-mannose + H+ + NADPH  (cytosol)
   Genes: WP_013485430.1
Subsystem: Lipopolysaccharide biosynthesis

1. Tryptophan transaminase, EC 2.6.1.27
   2-Oxoglutarate + L-Tryptophan <-> L-Glutamate + Indolepyruvate  (cytosol)
   Genes: WP_013484210.1 or WP_013484550.1 or WP_083803549.1 or WP_083803783.1
Subsystem: Tryptophan metabolism

1. UDP-N-acetyl-D-glucosamine 2-epimerase (Hydrolysis), EC 5.1.3.7
   H2O + UDP-N-acetyl-D-glucosamine -> N-Acetyl-D-mannosamine + H+ + UDP  (cytosol)
   Genes: WP_013484608.1 or WP_013485498.1
Subsystem: Aminosugar metabolism

1. Urease, EC 3.5.1.5
   2 H+ + H2O + Urea -> CO2 + 2 Ammonium  (cytosol)
   Genes: (WP_013486506.1 and WP_013486507.1 and WP_013486508.1) or (WP_013485494.1 and WP_013486503.1 and WP_013486504.1 and WP_013486506.1 and WP_013486507.1 and WP_041686907.1)
Subsystem: UREA CYCLE